# Metabolic pathways - Notechis scutatus (mainland tiger snake) (part 10 of 12)
KEGG pathway nss01100
Organism: Notechis scutatus (mainland tiger snake) (Eukaryotes > Animals > Reptiles > Squamata)
Projected from a reference pathway through KEGG orthologs, so not all of it need apply to this organism.

## Further reactions
- D-Galactose <=> Galactitol. D-Galactose + NADPH + H+ <=> Galactitol + NADP+ (R01095, EC 1.1.1.21). Catalysed by aldehyde reductase: 113419370.
- UDP-alpha-D-galactose <=> Lactose. UDP-alpha-D-galactose + D-Glucose <=> UDP + Lactose (R00503, EC 2.4.1.22). Catalysed by beta-1,4-galactosyltransferase 1: B4GALT1; beta-1,4-galactosyltransferase 2: B4GALT2.
- Lactose <=> alpha-D-Glucose + D-Galactose. Lactose + H2O <=> alpha-D-Glucose + D-Galactose (R01678, EC 3.2.1.108, 3.2.1.23). Catalysed by lactase-phlorizin hydrolase: LCT (113410676); beta-galactosidase: GLB1.
- Raffinose <=> Sucrose. Raffinose + H2O <=> D-Galactose + Sucrose (R01103, EC 3.2.1.22). Catalysed by alpha-galactosidase: GLA (113416715).
- Melibiose <=> D-Glucose. Melibiose + H2O <=> D-Galactose + D-Glucose (R01101, EC 3.2.1.22). Catalysed by alpha-galactosidase: GLA.
- D-Gal alpha 1->6D-Gal alpha 1->6D-Glucose <=> D-Galactose. D-Gal alpha 1->6D-Gal alpha 1->6D-Glucose + H2O <=> D-Galactose + Melibiose (R05549, EC 3.2.1.22). Catalysed by alpha-galactosidase: GLA.
- Raffinose <=> Stachyose. Stachyose + H2O <=> Raffinose + D-Galactose (R03634, EC 3.2.1.22). Catalysed by alpha-galactosidase: GLA.
- 1-Alkyl-2-acylglycerol <=> 1-Alkyl-2-acylglycerophosphoethanolamine. CDP-ethanolamine + 1-Alkyl-2-acylglycerol <=> CMP + 1-Alkyl-2-acylglycerophosphoethanolamine (R06364, EC 2.7.8.1). Catalysed by ethanolaminephosphotransferase: SELENOI; choline/ethanolamine phosphotransferase: CEPT1.
- sn-Glycerol 3-phosphate <=> Glycerone phosphate. sn-Glycerol 3-phosphate + NAD+ <=> Glycerone phosphate + NADH + H+ (R00842, EC 1.1.1.8). Catalysed by glycerol-3-phosphate dehydrogenase (NAD+): 113410741, GPD1 (113420172), GPD1L (113424731).
- sn-Glycerol 3-phosphate <=> Glycerol. ATP + Glycerol <=> ADP + sn-Glycerol 3-phosphate (R00847, EC 2.7.1.30). Catalysed by glycerol kinase: GK (113420469).
- sn-Glycerol 3-phosphate <=> Glycerone phosphate. sn-Glycerol 3-phosphate + FAD <=> Glycerone phosphate + FADH2 (R00848, EC 1.1.5.3). Catalysed by glycerol-3-phosphate dehydrogenase: 113416484, 113416522, 113416540, GPD2 (113416576).
- Acylglycerone phosphate <=> O-Alkylglycerone phosphate. Acylglycerone phosphate + Long-chain alcohol <=> O-Alkylglycerone phosphate + Long-chain acid anion (R04311, EC 2.5.1.26). Catalysed by alkyldihydroxyacetonephosphate synthase: AGPS (113412457).
- 1-Alkyl-2-acetyl-sn-glycerol <=> 2-Acetyl-1-alkyl-sn-glycero-3-phosphocholine. CDP-choline + 1-Alkyl-2-acetyl-sn-glycerol <=> CMP + 2-Acetyl-1-alkyl-sn-glycero-3-phosphocholine (R04321, EC 2.7.8.2). Catalysed by diacylglycerol cholinephosphotransferase: CHPT1; choline/ethanolamine phosphotransferase: CEPT1.
- 2-Acetyl-1-alkyl-sn-glycero-3-phosphocholine <=> 1-Organyl-2-lyso-sn-glycero-3-phosphocholine. Acetyl-CoA + 1-Organyl-2-lyso-sn-glycero-3-phosphocholine <=> CoA + 2-Acetyl-1-alkyl-sn-glycero-3-phosphocholine (R03437, EC 2.3.1.67). Catalysed by lysophosphatidylcholine acyltransferase / lyso-PAF acetyltransferase: LPCAT1 (113415218), LPCAT2 (113424572); lysophospholipid acyltransferase: LPCAT4 (113426047).
- 1-Organyl-2-lyso-sn-glycero-3-phosphocholine <=> 1-Radyl-2-acyl-sn-glycero-3-phosphocholine. Acyl-CoA + 1-Organyl-2-lyso-sn-glycero-3-phosphocholine <=> CoA + 1-Radyl-2-acyl-sn-glycero-3-phosphocholine (R03438, EC 2.3.1.23). Catalysed by lysophosphatidylcholine acyltransferase / lyso-PAF acetyltransferase: LPCAT1, LPCAT2.
- 1-Organyl-2-lyso-sn-glycero-3-phosphocholine <=> 1-Radyl-2-acyl-sn-glycero-3-phosphocholine. 1-Radyl-2-acyl-sn-glycero-3-phosphocholine + H2O <=> 1-Organyl-2-lyso-sn-glycero-3-phosphocholine + Carboxylate (R07387, EC 3.1.1.4). Catalysed by secretory phospholipase A2: PLA2G12A, PLA2G12B, 113421295, 113421399, 113421433, PLA2G10, 113423986, 113423988, 113423989, PLA2G3, 113431665, 113432405, 113432416; phospholipase B1, membrane-associated: PLB1; cytosolic phospholipase A2: 113409993, 113409996, 113410158, PLA2G4A, 113414236, PLA2G4E, PLA2G4F, 113414372, 113414373, 113426287, PLA2G4C; HRAS-like suppressor 3: 113412325, 113427551, 113427552, 113432610.
- 2-Acetyl-1-alkyl-sn-glycero-3-phosphocholine <=> 1-Organyl-2-lyso-sn-glycero-3-phosphocholine. 2-Acetyl-1-alkyl-sn-glycero-3-phosphocholine + H2O <=> 1-Organyl-2-lyso-sn-glycero-3-phosphocholine + Acetate (R04452, EC 3.1.1.47). Catalysed by platelet-activating factor acetylhydrolase: PAFAH2 (113417572); platelet-activating factor acetylhydrolase IB subunit alpha: PAFAH1B1 (113422021); platelet-activating factor acetylhydrolase IB subunit beta/gamma: PAFAH1B2 (113420855), PAFAH1B3 (113429402).
- 1,2-Diacyl-sn-glycerol <=> Phosphatidate. ATP + 1,2-Diacyl-sn-glycerol <=> ADP + Phosphatidate (R02240, EC 2.7.1.107). Catalysed by diacylglycerol kinase (ATP): DGKG (113412240), DGKZ (113414360), DGKQ (113415441), DGKB (113418743), DGKA (113419391), DGKE (113420740), DGKD (113422701), DGKK (113423089), DGKH (113426127), DGKI (113431068).
- N-Acetyl-D-glucosamine 6-phosphate <=> D-Glucosamine 6-phosphate. N-Acetyl-D-glucosamine 6-phosphate + H2O <=> D-Glucosamine 6-phosphate + Acetate (R02059, EC 3.5.1.25). Catalysed by N-acetylglucosamine-6-phosphate deacetylase: AMDHD2 (113421868).
- cis-4-Hydroxy-D-proline <=> 1-Pyrroline-4-hydroxy-2-carboxylate. cis-4-Hydroxy-D-proline + Oxygen <=> 1-Pyrroline-4-hydroxy-2-carboxylate + Hydrogen peroxide (R04221, EC 1.4.3.3). Catalysed by D-amino-acid oxidase: DAO.
- 3-(Methylthio)propanoate <=> 1,2-Dihydroxy-5-(methylthio)pent-1-en-3-one. 1,2-Dihydroxy-5-(methylthio)pent-1-en-3-one + Oxygen <=> 3-(Methylthio)propanoate + Formate + CO (R07363, EC 1.13.11.53). Catalysed by 1,2-dihydroxy-3-keto-5-methylthiopentene dioxygenase: ADI1.
- Ethylene oxide <=> Ethylene glycol. Ethylene oxide + H2O <=> Ethylene glycol (R05842, EC 3.3.2.10). Catalysed by soluble epoxide hydrolase / lipid-phosphate phosphatase: EPHX2 (113414578).
- Phytic acid <=> 1-Diphosinositol pentakisphosphate. ATP + Phytic acid <=> ADP + 1-Diphosinositol pentakisphosphate (R05799, EC 2.7.4.24). Catalysed by inositol-hexakisphosphate/diphosphoinositol-pentakisphosphate 1-kinase: PPIP5K2 (113415386), PPIP5K1 (113423316).
- 1-Diphosinositol pentakisphosphate <=> 1D-myo-Inositol 1,5-bis(diphosphate) 2,3,4,6-tetrakisphosphate. ATP + 1-Diphosinositol pentakisphosphate <=> ADP + 1D-myo-Inositol 1,5-bis(diphosphate) 2,3,4,6-tetrakisphosphate (R10548, EC 2.7.4.21). Catalysed by inositol-hexakisphosphate 5-kinase: IP6K1 (113415783), IP6K3 (113420456).
- Phytic acid <=> 5-PP-InsP5. ATP + Phytic acid <=> ADP + 5-PP-InsP5 (R09087, EC 2.7.4.21). Catalysed by inositol-hexakisphosphate 5-kinase: IP6K1, IP6K3.
- 5-PP-InsP5 <=> 1D-myo-Inositol 1,5-bis(diphosphate) 2,3,4,6-tetrakisphosphate. ATP + 5-PP-InsP5 <=> ADP + 1D-myo-Inositol 1,5-bis(diphosphate) 2,3,4,6-tetrakisphosphate (R08964, EC 2.7.4.24). Catalysed by inositol-hexakisphosphate/diphosphoinositol-pentakisphosphate 1-kinase: PPIP5K2, PPIP5K1.
- Calcidiol <=> Secalciferol. Calcidiol + 2 Reduced adrenal ferredoxin + 2 H+ + Oxygen <=> Secalciferol + 2 Oxidized adrenal ferredoxin + H2O (R09516, EC 1.14.15.16). Catalysed by vitamin D3 24-hydroxylase: CYP24A1 (113410403).
- Calcitriol <=> Calcitetrol. Calcitriol + 2 Reduced adrenal ferredoxin + 2 H+ + Oxygen <=> Calcitetrol + 2 Oxidized adrenal ferredoxin + H2O (R09515, EC 1.14.15.16). Catalysed by vitamin D3 24-hydroxylase: CYP24A1.
- 1-Acylglycerol <=> 1-Acyl-sn-glycerol 3-phosphate. ATP + 1-Acylglycerol <=> ADP + 1-Acyl-sn-glycerol 3-phosphate (R02757, EC 2.7.1.94). Catalysed by acylglycerol kinase: AGK (113432846).
- 1-Acylglycerol <=> 1,2-Diacyl-sn-glycerol. Acyl-CoA + 1-Acylglycerol <=> CoA + 1,2-Diacyl-sn-glycerol (R03755, EC 2.3.1.22). Catalysed by 2-acylglycerol O-acyltransferase 3: MOGAT3; 2-acylglycerol O-acyltransferase 2: MOGAT2 (113430181).
- 1-Acylglycerol <=> 1,2-Diacyl-sn-glycerol. 2,3-Dehydroacyl-CoA + 1-Acylglycerol <=> CoA + 1,2-Diacyl-sn-glycerol (R03756, EC 2.3.1.22). Catalysed by 2-acylglycerol O-acyltransferase 3: MOGAT3; 2-acylglycerol O-acyltransferase 2: MOGAT2.
- Lactosylceramide <=> Globotriaosylceramide. H2O + Globotriaosylceramide <=> D-Galactose + Lactosylceramide (R05961, EC 3.2.1.22). Catalysed by alpha-galactosidase: GLA.
- Globotriaosylceramide <=> Globoside. H2O + Globoside <=> N-Acetyl-D-galactosamine + Globotriaosylceramide (R05963, EC 3.2.1.52). Catalysed by hexosaminidase: HEXB, HEXA.
- Globoside <=> Galactosylgloboside. UDP-D-galactose + Globoside <=> UDP + Galactosylgloboside (R05964, EC 2.4.1.-). Catalysed by beta-1,3-galactosyltransferase 5: 113416231, B3GALT5.
- Galactosylgloboside <=> Monosialylgalactosylgloboside. CMP-N-acetylneuraminate + Galactosylgloboside <=> CMP + Monosialylgalactosylgloboside (R05967, EC 2.4.3.2). Catalysed by beta-galactoside alpha-2,3-sialyltransferase (sialyltransferase 4A): ST3GAL1; beta-galactoside alpha-2,3-sialyltransferase (sialyltransferase 4B): ST3GAL2.
- Monosialylgalactosylgloboside <=> V3(NeuAc)2-Gb5Cer. Monosialylgalactosylgloboside + CMP-N-acetylneuraminate <=> V3(NeuAc)2-Gb5Cer + CMP (R13175, EC 2.4.3.8). Catalysed by alpha-N-acetylneuraminate alpha-2,8-sialyltransferase (sialyltransferase 8A): ST8SIA1.
- GM3 <=> GM2. UDP-N-acetyl-D-galactosamine + GM3 <=> UDP + GM2 (R05939, EC 2.4.1.92). Catalysed by (N-Acetylneuraminyl)-galactosylglucosylceramide N-acetylgalactosaminyltransferase: B4GALNT1 (113416181).
- GM2 <=> GM1. UDP-D-galactose + GM2 <=> UDP + GM1 (R05941, EC 2.4.1.62). Catalysed by ganglioside galactosyltransferase: 113425370, 113432446.
- GM1 <=> GD1a. CMP-N-acetylneuraminate + GM1 <=> CMP + GD1a (R05942, EC 2.4.3.2). Catalysed by beta-galactoside alpha-2,3-sialyltransferase (sialyltransferase 4A): ST3GAL1; beta-galactoside alpha-2,3-sialyltransferase (sialyltransferase 4B): ST3GAL2.
- GD1a <=> GT1a. CMP-N-acetylneuraminate + GD1a <=> CMP + GT1a (R05943, EC 2.4.3.-). Catalysed by alpha-N-acetyl-neuraminate alpha-2,8-sialyltransferase (sialyltransferase 8E): ST8SIA5.
- GM2 <=> GM1. GM1 + H2O <=> GM2 + D-Galactose (R06010, EC 3.2.1.23). Catalysed by beta-galactosidase: GLB1.
- GM3 <=> GM2. GM2 + H2O <=> GM3 + N-Acetyl-D-galactosamine (R06004, EC 3.2.1.52). Catalysed by hexosaminidase: HEXB, HEXA.
- GD3 <=> GD2. UDP-N-acetyl-D-galactosamine + GD3 <=> UDP + GD2 (R05946, EC 2.4.1.92). Catalysed by (N-Acetylneuraminyl)-galactosylglucosylceramide N-acetylgalactosaminyltransferase: B4GALNT1.
- GD2 <=> GD1b. UDP-D-galactose + GD2 <=> UDP + GD1b (R05948, EC 2.4.1.62). Catalysed by ganglioside galactosyltransferase: 113425370, 113432446.
- GD1b <=> GT1b. CMP-N-acetylneuraminate + GD1b <=> CMP + GT1b (R05949, EC 2.4.3.2). Catalysed by beta-galactoside alpha-2,3-sialyltransferase (sialyltransferase 4A): ST3GAL1; beta-galactoside alpha-2,3-sialyltransferase (sialyltransferase 4B): ST3GAL2.
- GT1b <=> GQ1b. CMP-N-acetylneuraminate + GT1b <=> CMP + GQ1b (R05950, EC 2.4.99.-). Catalysed by alpha-N-acetyl-neuraminate alpha-2,8-sialyltransferase (sialyltransferase 8E): ST8SIA5.
- GT3 <=> GT2. UDP-N-acetyl-D-galactosamine + GT3 <=> UDP + GT2 (R05952, EC 2.4.1.92). Catalysed by (N-Acetylneuraminyl)-galactosylglucosylceramide N-acetylgalactosaminyltransferase: B4GALNT1.
- GT2 <=> GT1c. UDP-D-galactose + GT2 <=> UDP + GT1c (R05953, EC 2.4.1.62). Catalysed by ganglioside galactosyltransferase: 113425370, 113432446.
- Choline phosphate <=> Choline. Choline phosphate + H2O <=> Choline + Orthophosphate (R06871, EC 3.1.3.75). Catalysed by phosphoethanolamine/phosphocholine phosphatase: PHOSPHO1 (113413467).
- Phosphatidylethanolamine <=> Phosphatidate. Phosphatidylethanolamine + H2O <=> Ethanolamine + Phosphatidate (R02051, EC 3.1.4.4). Catalysed by phospholipase D1/2: PLD1; phospholipase D3/4: PLD3, 113426890.
- Phosphatidylethanolamine <=> Phosphatidylserine. Phosphatidylethanolamine + L-Serine <=> Phosphatidylserine + Ethanolamine (R07376, EC 2.7.8.29). Catalysed by phosphatidylserine synthase 2: PTDSS2 (113412491).
- CDP-diacylglycerol <=> Phosphatidylglycerophosphate. CDP-diacylglycerol + sn-Glycerol 3-phosphate <=> CMP + Phosphatidylglycerophosphate (R01801, EC 2.7.8.5). Catalysed by CDP-diacylglycerol---glycerol-3-phosphate 3-phosphatidyltransferase: PGS1 (113411976).
- CDP-diacylglycerol + Phosphatidylglycerol <=> Cardiolipin. Phosphatidylglycerol + CDP-diacylglycerol <=> Cardiolipin + CMP (R02030, EC 2.7.8.41). Catalysed by cardiolipin synthase (CMP-forming): CRLS1 (113412736).
- D-Glucose 6-phosphate <=> D-Glucose. ATP + D-Glucose <=> ADP + D-Glucose 6-phosphate (R00299, EC 2.7.1.1, 2.7.1.2). Catalysed by hexokinase: HK1, 113415419, HK3, 113423385; glucokinase: GCK.
- D-Glucose 6-phosphate <=> D-Glucose. D-Glucose 6-phosphate + H2O <=> D-Glucose + Orthophosphate (R00303, EC 3.1.3.9). Catalysed by glucose-6-phosphatase: G6PC3, 113425479, 113425484.
- D-Glucose 6-phosphate <=> D-Fructose 6-phosphate (R00771, EC 5.3.1.9). Catalysed by glucose-6-phosphate isomerase: GPI.
- D-Glucose 6-phosphate <=> 1D-myo-Inositol 3-phosphate (R07324, EC 5.5.1.4). Catalysed by myo-inositol-1-phosphate synthase: ISYNA1 (113414207).
- D-Ornithine <=> 5-Amino-2-oxopentanoic acid. D-Ornithine + H2O + Oxygen <=> 5-Amino-2-oxopentanoic acid + Ammonia + Hydrogen peroxide (R02457, EC 1.4.3.3). Catalysed by D-amino-acid oxidase: DAO.
- Lactosylceramide <=> Glucosylceramide. Lactosylceramide + H2O <=> Glucosylceramide + D-Galactose (R03355, EC 3.2.1.23). Catalysed by beta-galactosidase: GLB1.
- Lactosylceramide <=> GA2. UDP-N-acetyl-D-galactosamine + Lactosylceramide <=> UDP + GA2 (R05938, EC 2.4.1.92). Catalysed by (N-Acetylneuraminyl)-galactosylglucosylceramide N-acetylgalactosaminyltransferase: B4GALNT1.
- GA2 <=> Asialo-GM1. UDP-D-galactose + GA2 <=> UDP + Asialo-GM1 (R05956, EC 2.4.1.62). Catalysed by ganglioside galactosyltransferase: 113425370, 113432446.
- Asialo-GM1 <=> GM1b. CMP-N-acetylneuraminate + Asialo-GM1 <=> CMP + GM1b (R05957, EC 2.4.3.2). Catalysed by beta-galactoside alpha-2,3-sialyltransferase (sialyltransferase 4A): ST3GAL1; beta-galactoside alpha-2,3-sialyltransferase (sialyltransferase 4B): ST3GAL2.
- GM1b <=> GD1c. CMP-N-acetylneuraminate + GM1b <=> CMP + GD1c (R05958). Catalysed by alpha-N-acetyl-neuraminate alpha-2,8-sialyltransferase (sialyltransferase 8E): ST8SIA5.
- Lactosylceramide <=> Lactosylceramide sulfate. 3'-Phosphoadenylyl sulfate + Lactosylceramide <=> Adenosine 3',5'-bisphosphate + Lactosylceramide sulfate (R12960, EC 2.8.2.11). Catalysed by galactosylceramide sulfotransferase: GAL3ST1.
- Lactosylceramide sulfate <=> Gangliotriaosylceramide-II3 sulfate. UDP-N-acetyl-D-galactosamine + Lactosylceramide sulfate <=> UDP + Gangliotriaosylceramide-II3 sulfate (R12962, EC 2.4.1.92). Catalysed by (N-Acetylneuraminyl)-galactosylglucosylceramide N-acetylgalactosaminyltransferase: B4GALNT1.
- Lactosylceramide sulfate <=> Gangliotriaosylceramide-II3 sulfate. Gangliotriaosylceramide-II3 sulfate + H2O <=> Lactosylceramide sulfate + N-Acetyl-D-galactosamine (R12963, EC 3.2.1.52). Catalysed by hexosaminidase: HEXB, HEXA.
- Lactosylceramide <=> Lactosylceramide sulfate. Lactosylceramide sulfate + H2O <=> Lactosylceramide + Sulfate (R12961, EC 3.1.6.8). Catalysed by arylsulfatase A: ARSA.
- Glutathione <=> Cys-Gly. Glutathione + H2O <=> Cys-Gly + L-Glutamate (R00494, EC 3.4.19.13). Catalysed by gamma-glutamyltranspeptidase / glutathione hydrolase: 113410337, GGT7 (113421347); gamma-glutamyltranspeptidase / glutathione hydrolase / leukotriene-C4 hydrolase: GGT1 (113422168), GGT5 (113422169).
- Cys-Gly <=> Glycine + L-Cysteine. Cys-Gly + H2O <=> L-Cysteine + Glycine (R00899, EC 3.4.11.1, 3.4.11.2). Catalysed by aminopeptidase N: ANPEP (113423349); cytosol aminopeptidase: LAP3 (113419465).
- Glutathione <=> (5-L-Glutamyl)-L-amino acid. Glutathione + L-Amino acid <=> Cys-Gly + (5-L-Glutamyl)-L-amino acid (R01262, EC 2.3.2.2). Catalysed by gamma-glutamyltranspeptidase / glutathione hydrolase: 113410337, GGT7; gamma-glutamyltranspeptidase / glutathione hydrolase / leukotriene-C4 hydrolase: GGT1, GGT5.
- (5-L-Glutamyl)-L-amino acid <=> 5-Oxoproline. (5-L-Glutamyl)-L-amino acid <=> 5-Oxoproline + L-Amino acid (R03749, EC 4.3.2.9). Catalysed by gamma-glutamylcyclotransferase: GGCT.
- Glutathione <=> R-S-Glutathione. RX + Glutathione <=> Halide + R-S-Glutathione (R03522, EC 2.5.1.18). Catalysed by glutathione S-transferase: 113410557, 113410616, 113410617, 113410618, 113418817, 113418818, 113418947, 113418948, MGST1 (113419334), MGST3 (113421441), 113422135, 113422136, GSTO1 (113426603); glutathione S-transferase P: GSTP1 (113423821); glutathione transferase: LANCL1 (113415639).
- R-S-Glutathione <=> R-S-Cysteinylglycine. R-S-Glutathione + H2O <=> R-S-Cysteinylglycine + L-Glutamate (R03916, EC 2.3.2.2). Catalysed by gamma-glutamyltranspeptidase / glutathione hydrolase: 113410337, GGT7; gamma-glutamyltranspeptidase / glutathione hydrolase / leukotriene-C4 hydrolase: GGT1, GGT5.
- R-S-Cysteinylglycine <=> S-Substituted L-cysteine. R-S-Cysteinylglycine + H2O <=> S-Substituted L-cysteine + Glycine (R04951, EC 3.4.11.1, 3.4.11.2). Catalysed by aminopeptidase N: ANPEP; cytosol aminopeptidase: LAP3.
- S-Substituted L-cysteine <=> S-Substituted N-acetyl-L-cysteine. Acetyl-CoA + S-Substituted L-cysteine <=> CoA + S-Substituted N-acetyl-L-cysteine (R04950, EC 2.3.1.80). Catalysed by N-acetyltransferase 8: 113427796, 113427798, 113432297, NAT8 (113432306).
- Glutathione disulfide <=> Glutathione. 2 Glutathione + NADP+ <=> Glutathione disulfide + NADPH + H+ (R00115, EC 1.8.1.7). Catalysed by glutathione reductase (NADPH): GSR (113415472).
- Glutathione <=> 5-Oxoproline + Cys-Gly. Glutathione <=> Cys-Gly + 5-Oxoproline (R11861, EC 4.3.2.7). Catalysed by glutathione-specific gamma-glutamylcyclotransferase: CHAC1 (113409988), CHAC2 (113418044).
- Glutathione disulfide <=> Glutathione. Hydrogen peroxide + 2 Glutathione <=> Glutathione disulfide + 2 H2O (R00274, EC 1.11.1.9). Catalysed by glutathione peroxidase: GPX2 (113410858), GPX7 (113410888), GPX8 (113413892), GPX1 (113415770), GPX3 (113424431).
- Glutathione disulfide <=> Glutathione. Insulin + 2 Glutathione <=> Reduced insulin + Glutathione disulfide (R02824, EC 1.8.4.2). Catalysed by protein-disulfide reductase (glutathione): TXNDC12 (113411016).
- Glutathione disulfide <=> Glutathione. Lipid hydroperoxide + 2 Glutathione <=> Lipid + Glutathione disulfide + 2 H2O (R03167, EC 1.11.1.12). Catalysed by phospholipid-hydroperoxide glutathione peroxidase: GPX4 (113429770).
- Glutathione disulfide <=> Glutathione. Protein dithiol + Glutathione disulfide <=> Protein disulfide + 2 Glutathione (R03915, EC 1.8.4.2). Catalysed by protein-disulfide reductase (glutathione): TXNDC12.
- Glutathione disulfide <=> Glutathione. 2 Glutathione + ROOH <=> Glutathione disulfide + H2O + ROH (R12578, EC 1.11.1.27). Catalysed by peroxiredoxin 6: PRDX6.
- Lc4Cer <=> 3'-isoLM1. CMP-N-acetylneuraminate + Lc4Cer <=> CMP + 3'-isoLM1 (R06153, EC 2.4.3.6). Catalysed by N-acetyllactosaminide alpha-2,3-sialyltransferase (sialyltransferase 6): ST3GAL3 (113410938); beta-galactoside alpha-2,3-sialyltransferase (sialyltransferase 4C): ST3GAL4 (113421005).
- Lc4Cer <=> IV2Fuc-Lc4Cer. GDP-L-fucose + Lc4Cer <=> GDP + IV2Fuc-Lc4Cer (R06156, EC 2.4.1.69). Catalysed by galactoside 2-L-fucosyltransferase 1/2: FUT2 (113418488).
- Lc4Cer <=> (Gal)3 (Glc)1 (GlcNAc)1 (Cer)1. UDP-D-galactose + Lc4Cer <=> UDP + G00038 (R06169, EC 2.4.1.87). Catalysed by N-acetyllactosaminide 3-alpha-galactosyltransferase: GLT6D1 (113424224).
- (Gal)3 (Glc)1 (GlcNAc)1 (Cer)1 <=> Type IB glycolipid. GDP-L-fucose + G00038 <=> GDP + Type IB glycolipid (R06170, EC 2.4.1.69). Catalysed by galactoside 2-L-fucosyltransferase 1/2: FUT2.
- Paragloboside <=> nLc5Cer. UDP-N-acetyl-D-glucosamine + Paragloboside <=> UDP + nLc5Cer (R05975, EC 2.4.1.149). Catalysed by N-acetyllactosaminide beta-1,3-N-acetylglucosaminyltransferase: B3GNT2 (113412680); beta-1,3-N-acetylglucosaminyltransferase 3: B3GNT3 (113428574).
- nLc5Cer <=> nLc6Cer. UDP-D-galactose + nLc5Cer <=> UDP + nLc6Cer (R06033, EC 2.4.1.-). Catalysed by beta-1,4-galactosyltransferase 1: B4GALT1; beta-1,4-galactosyltransferase 3: 113419879, 113421480, B4GALT3; beta-1,4-galactosyltransferase 4: B4GALT4.
- nLc6Cer <=> (Gal)3 (Glc)1 (GlcNAc)3 (Cer)1. UDP-N-acetyl-D-glucosamine + nLc6Cer <=> UDP + G00077 (R06189, EC 2.4.1.150). Catalysed by N-acetyllactosaminide beta-1,6-N-acetylglucosaminyltransferase: GCNT2 (113430824).
- Paragloboside <=> IV3Gala-nLc4-Cer. UDP-D-galactose + Paragloboside <=> UDP + IV3Gala-nLc4-Cer (R05978, EC 2.4.1.87). Catalysed by N-acetyllactosaminide 3-alpha-galactosyltransferase: GLT6D1.
- IV3Gala-nLc4-Cer <=> Type II B antigen. GDP-L-fucose + IV3Gala-nLc4-Cer <=> GDP + Type II B antigen (R06027, EC 2.4.1.-). Catalysed by galactoside 2-L-fucosyltransferase 1/2: FUT2.
- Paragloboside <=> IV2Fuc-nLc4Cer. GDP-L-fucose + Paragloboside <=> GDP + IV2Fuc-nLc4Cer (R06024, EC 2.4.1.69). Catalysed by galactoside 2-L-fucosyltransferase 1/2: FUT2.
- IV2Fuc-nLc4Cer <=> III3,IV2Fuc-nLc4Cer. GDP-L-fucose + IV2Fuc-nLc4Cer <=> GDP + III3,IV2Fuc-nLc4Cer (R06095, EC 2.4.1.152, 2.4.1.-). Catalysed by 4-galactosyl-N-acetylglucosaminide 3-alpha-L-fucosyltransferase: FUT9 (113411458), 113419257; galactoside alpha-1,3-fucosyltransferase 4: FUT4 (113429508).
- Paragloboside <=> III3Fuc-nLc4Cer. GDP-L-fucose + Paragloboside <=> GDP + III3Fuc-nLc4Cer (R06025, EC 2.4.1.152, 2.4.1.-). Catalysed by 4-galactosyl-N-acetylglucosaminide 3-alpha-L-fucosyltransferase: FUT9, 113419257; galactoside alpha-1,3-fucosyltransferase 4: FUT4.
- L-Fucose <=> L-Fucono-1,5-lactone. L-Fucose + NAD+ <=> L-Fucono-1,5-lactone + NADH + H+ (R08926, EC 1.1.1.122). Catalysed by D-threo-aldose 1-dehydrogenase: HSD17B14.
- Dolichyl diphosphate <=> Dolichyl phosphate. Dolichyl diphosphate + H2O <=> Dolichyl phosphate + Orthophosphate (R01004, EC 3.6.1.43). Catalysed by dolichyldiphosphatase: DOLPP1 (113427446).
- Peptide <=> L-Proline. Peptide + H2O <=> L-Proline + Peptide (R00135, EC 3.4.11.5). Catalysed by cytosol aminopeptidase: LAP3.
- Pyridoxal <=> Pyridoxal phosphate. Pyridoxal phosphate + H2O <=> Pyridoxal + Orthophosphate (R00173, EC 3.1.3.74). Catalysed by pyridoxal phosphate phosphatase PHOSPHO2: PHOSPHO2.
- P1,P3-Bis(5'-adenosyl) triphosphate <=> ADP. P1,P3-Bis(5'-adenosyl) triphosphate + H2O <=> ADP + AMP (R00187, EC 3.6.1.29). Catalysed by bis(5'-adenosyl)-triphosphatase: FHIT (113422111); ectonucleotide pyrophosphatase/phosphodiesterase family member 4: ENPP4 (113422636).
- 4-Hydroxy-2-oxoglutarate <=> Glyoxylate. 4-Hydroxy-2-oxoglutarate <=> Pyruvate + Glyoxylate (R00470, EC 4.1.3.16). Catalysed by 4-hydroxy-2-oxoglutarate aldolase: HOGA1.
- L-Asparagine <=> L-Aspartate. L-Asparagine + H2O <=> L-Aspartate + Ammonia (R00485, EC 3.5.1.1). Catalysed by L-asparaginase / beta-aspartyl-peptidase: ASRGL1 (113410591).
- L-Asparagine <=> L-Aspartate. ATP + L-Aspartate + L-Glutamine + H2O <=> AMP + Diphosphate + L-Asparagine + L-Glutamate (R00578, EC 6.3.5.4). Catalysed by asparagine synthase (glutamine-hydrolysing): ASNS (113417328).
- ITP <=> IDP. ITP + H2O <=> IDP + Orthophosphate (R00719, EC 3.6.1.5). Catalysed by apyrase: ENTPD1, ENTPD3, ENTPD8.
- IDP <=> IMP. IDP + H2O <=> IMP + Orthophosphate (R00961, EC 3.6.1.5, 3.6.1.6, 3.6.1.64). Catalysed by apyrase: ENTPD1, ENTPD3, ENTPD8; ectonucleoside triphosphate diphosphohydrolase 5/6: ENTPD5, ENTPD6; soluble calcium-activated nucleotidase 1: CANT1; ectonucleoside triphosphate diphosphohydrolase 4: ENTPD4; U8 snoRNA-decapping enzyme: NUDT16 (113417702).
- ITP <=> IMP. ITP + H2O <=> IMP + Diphosphate (R00720, EC 3.6.1.66). Catalysed by XTP/dITP diphosphohydrolase: ITPA.
- ITP <=> IDP. ATP + IDP <=> ADP + ITP (R00722, EC 2.7.4.6). Catalysed by nucleoside-diphosphate kinase: 113412020, NME7, NME3, NME6, NME4; adenylate/nucleoside-diphosphate kinase: AK9.
- Ethanol <=> Acetaldehyde. Ethanol + NADP+ <=> Acetaldehyde + NADPH + H+ (R00746, EC 1.1.1.2). Catalysed by alcohol dehydrogenase (NADP+): AKR1A1.
- Ethanol <=> Acetaldehyde. Ethanol + NAD+ <=> Acetaldehyde + NADH + H+ (R00754, EC 1.1.1.1). Catalysed by S-(hydroxymethyl)glutathione dehydrogenase / alcohol dehydrogenase: 113415325; alcohol dehydrogenase 1/7: 113415326, ADH1C, 113415328, 113415330.
- D-Sorbitol <=> D-Fructose. D-Sorbitol + NAD+ <=> D-Fructose + NADH + H+ (R00875, EC 1.1.1.14). Catalysed by L-iditol 2-dehydrogenase: SORD.
- beta-Alanyl-L-arginine <=> beta-Alanine. ATP + L-Arginine + beta-Alanine <=> ADP + Orthophosphate + beta-Alanyl-L-arginine (R00912, EC 6.3.2.11). Catalysed by carnosine synthase: CARNS1.
- P1,P4-Bis(5'-uridyl) tetraphosphate <=> UTP. P1,P4-Bis(5'-uridyl) tetraphosphate + H2O <=> UTP + UMP (R00969, EC 3.6.1.17). Catalysed by bis(5'-nucleosidyl)-tetraphosphatase: NUDT2.
- Dolichyl phosphate D-mannose <=> GDP-mannose + Dolichyl phosphate. GDP-mannose + Dolichyl phosphate <=> GDP + Dolichyl phosphate D-mannose (R01009, EC 2.4.1.83). Catalysed by dolichol-phosphate mannosyltransferase: DPM1 (113410412); dolichol phosphate-mannose biosynthesis regulatory protein: DPM2; dolichol-phosphate mannosyltransferase subunit 3: DPM3 (113429734).
- D-Ribose <=> D-Ribose 5-phosphate. ATP + D-Ribose <=> ADP + D-Ribose 5-phosphate (R01051, EC 2.7.1.15). Catalysed by ribokinase: RBKS (113421284).
- ADP-ribose <=> D-Ribose 5-phosphate. ADP-ribose + H2O <=> AMP + D-Ribose 5-phosphate (R01054, EC 3.6.1.13, 3.6.1.53). Catalysed by manganese-dependent ADP-ribose/CDP-alcohol diphosphatase: ADPRM (113412138); ADP-ribose diphosphatase / 8-oxo-dGDP phosphatase / ADP-D-ribose pyrophosphorylase: NUDT5 (113412314); ADP-ribose diphosphatase: NUDT9 (113415302).
- Histamine <=> L-Histidine. L-Histidine <=> Histamine + CO2 (R01167, EC 4.1.1.22). Catalysed by histidine decarboxylase: HDC (113418335).
- P1,P4-Bis(5'-guanosyl) tetraphosphate <=> GTP. P1,P4-Bis(5'-guanosyl) tetraphosphate + H2O <=> GTP + GMP (R01232, EC 3.6.1.17). Catalysed by bis(5'-nucleosidyl)-tetraphosphatase: NUDT2.
- 2-Oxosuccinamate <=> Oxaloacetate. 2-Oxosuccinamate + H2O <=> Oxaloacetate + Ammonia (R00348, EC 3.5.1.3). Catalysed by omega-amidase: NIT2.
- Acyl-[acyl-carrier protein] <=> trans-2,3-Dehydroacyl-[acyl-carrier protein]. Acyl-[acyl-carrier protein] + NADP+ <=> trans-2,3-Dehydroacyl-[acyl-carrier protein] + NADPH + H+ (R01404, EC 1.3.1.10, 1.3.1.104). Catalysed by fatty acid synthase, animal type: FASN.
- D-Xylose <=> D-Xylonolactone. D-Xylose + NADP+ <=> D-Xylonolactone + NADPH + H+ (R01430, EC 1.1.1.179). Catalysed by dihydrodiol dehydrogenase / D-xylose 1-dehydrogenase (NADP): DHDH (113418541).
- D-Xylose <=> Xylitol. Xylitol + NADP+ <=> D-Xylose + NADPH + H+ (R01431, EC 1.1.1.21). Catalysed by aldehyde reductase: 113419370.
- Cob(I)alamin <=> Cobamide coenzyme. ATP + Cob(I)alamin <=> Triphosphate + Cobamide coenzyme (R01492, EC 2.5.1.17). Catalysed by cob(I)alamin adenosyltransferase: MMAB.
- Deoxycytidine <=> dCMP. dCMP + H2O <=> Deoxycytidine + Orthophosphate (R01664, EC 3.1.3.5, 3.1.3.89). Catalysed by 5'-nucleotidase: NT5C2, NT5C, 113412537, NT5C1A, NT5C1B, NT5M, 113423407; 5'-deoxynucleotidase: HDDC2.
- Deoxycytidine <=> dCMP. ATP + Deoxycytidine <=> ADP + dCMP (R01666, EC 2.7.1.74). Catalysed by deoxycitidine/deoxyadenosine/deoxyguanosine kinase: DCK.
- Butanoic acid <=> Butanoyl-CoA. ATP + Butanoic acid + CoA <=> AMP + Diphosphate + Butanoyl-CoA (R01176, EC 6.2.1.2). Catalysed by medium-chain acyl-CoA synthetase: 113424078, ACSM3 (113424093), 113424094, 113424095, 113430561.
- Pyridoxal <=> 4-Pyridoxate. Pyridoxal + Oxygen + H2O <=> 4-Pyridoxate + Hydrogen peroxide (R01709, EC 1.2.3.1). Catalysed by aldehyde oxidase: AOX1.
- Pyridoxal <=> Pyridoxamine. Pyridoxamine + H2O + Oxygen <=> Pyridoxal + Ammonia + Hydrogen peroxide (R01710, EC 1.4.3.5). Catalysed by pyridoxamine 5'-phosphate oxidase: PNPO.
- Pyridoxal <=> Pyridoxine. Pyridoxine + Oxygen <=> Pyridoxal + Hydrogen peroxide (R01711, EC 1.4.3.5). Catalysed by pyridoxamine 5'-phosphate oxidase: PNPO.
- (R)-S-Lactoylglutathione <=> (R)-Lactate. (R)-S-Lactoylglutathione + H2O <=> Glutathione + (R)-Lactate (R01736, EC 3.1.2.6). Catalysed by hydroxyacylglutathione hydrolase: HAGH (113425662).
- D-Sorbitol <=> alpha-D-Glucose. D-Sorbitol + NADP+ <=> alpha-D-Glucose + NADPH + H+ (R01787, EC 1.1.1.21). Catalysed by aldehyde reductase: 113419370.
- Sedoheptulose <=> Sedoheptulose 7-phosphate. ATP + Sedoheptulose <=> ADP + Sedoheptulose 7-phosphate (R01844, EC 2.7.1.14). Catalysed by sedoheptulokinase: SHPK (113426157).
- D-Glucosamine <=> D-Glucosamine 6-phosphate. ATP + D-Glucosamine <=> ADP + D-Glucosamine 6-phosphate (R01961, EC 2.7.1.1). Catalysed by hexokinase: HK1, 113415419, HK3, 113423385.
- Histamine <=> Imidazole-4-acetaldehyde. Histamine + Oxygen + H2O <=> Imidazole-4-acetaldehyde + Ammonia + Hydrogen peroxide (R02150, EC 1.4.3.22). Catalysed by diamine oxidase: 113432327.
- Imidazole-4-acetaldehyde <=> Imidazole-4-acetate. Imidazole-4-acetaldehyde + NAD+ + H2O <=> Imidazole-4-acetate + NADH + H+ (R04065, EC 1.2.1.3). Catalysed by aldehyde dehydrogenase (NAD+): ALDH16A1, ALDH2; aldehyde dehydrogenase family 9 member A1: 113425065, ALDH9A1; aldehyde dehydrogenase family 7 member A1: ALDH7A1.
- Histamine <=> N-Methylhistamine. S-Adenosyl-L-methionine + Histamine <=> S-Adenosyl-L-homocysteine + N-Methylhistamine (R02155, EC 2.1.1.8). Catalysed by histamine N-methyltransferase: HNMT (113415916).
- N-Methylhistamine <=> Methylimidazole acetaldehyde. N-Methylhistamine + H2O + Oxygen <=> Methylimidazole acetaldehyde + Ammonia + Hydrogen peroxide (R04674, EC 1.4.3.22, 1.4.3.4). Catalysed by monoamine oxidase: 113416226, 113416271; diamine oxidase: 113432327.
- Methylimidazole acetaldehyde <=> Methylimidazoleacetic acid. Methylimidazole acetaldehyde + NAD+ + H2O <=> Methylimidazoleacetic acid + NADH + H+ (R04996, EC 1.2.1.5). Catalysed by aldehyde dehydrogenase (NAD(P)+): 113410671, 113410703.
- 5alpha-Pregnane-3,20-dione <=> Progesterone. 5alpha-Pregnane-3,20-dione + NADP+ <=> Progesterone + NADPH + H+ (R02208, EC 1.3.1.22). Catalysed by 3-oxo-5-alpha-steroid 4-dehydrogenase 1: SRD5A1; 3-oxo-5-alpha-steroid 4-dehydrogenase 3 / polyprenol reductase: SRD5A3.
- Prostaglandin H2 <=> Prostaglandin G2. Prostaglandin H2 + Acceptor + H2O <=> Prostaglandin G2 + Reduced acceptor (R00073, EC 1.14.99.1). Catalysed by prostaglandin-endoperoxide synthase 2: PTGS2 (113413194).
- Prostaglandin G2 <=> Arachidonate. Arachidonate + 2 Oxygen <=> Prostaglandin G2 (R01590, EC 1.14.99.1). Catalysed by prostaglandin-endoperoxide synthase 2: PTGS2.
